iCHOv1 (SBRG/bigg_models_data): TRANSPORT, EXTRACELLULAR (part 3 of 9)
Organism: an organism or community that the file does not name
1433 reactions and 226 genes.

245. Amino Acid-Polyamine-Organocation (APC) TCDB:2.A.3.8.15
   L-alanine [cytosol] + L-argininium(1+) [extracellular space] => L-alanine [extracellular space] + L-argininium(1+) [cytosol]
   Genes: 100760403 and 100689315

246. Y+LAT2 Utilized transport
   Sodium (1+) [extracellular space] + L-alanine [extracellular space] + L-valine [cytosol] => Sodium (1+) [cytosol] + L-alanine [cytosol] + L-valine [extracellular space]
   Genes: 100760403 and 100689315

247. Amino Acid-Polyamine-Organocation (APC) TCDB:2.A.3.8.15
   L-alanine [cytosol] + L-histidine [extracellular space] => L-alanine [extracellular space] + L-histidine [cytosol]
   Genes: 100760403 and 100689315

248. Y+LAT2 Utilized transport
   Sodium (1+) [extracellular space] + L-alanine [extracellular space] + L-homoserine [cytosol] => Sodium (1+) [cytosol] + L-alanine [cytosol] + L-homoserine [extracellular space]
   Genes: 100760403 and 100689315

249. Amino Acid-Polyamine-Organocation (APC) TCDB:2.A.3.8.15
   L-alanine [cytosol] + L-citrulline [extracellular space] => L-alanine [extracellular space] + L-citrulline [cytosol]
   Genes: 100760403 and 100689315

250. Y+LAT2 Utilized transport
   Sodium (1+) [extracellular space] + L-alanine [extracellular space] + L-isoleucine [cytosol] => Sodium (1+) [cytosol] + L-alanine [cytosol] + L-isoleucine [extracellular space]
   Genes: 100760403 and 100689315

251. L-alanine/L-serine Na-dependent exchange (Ser-L in)
   Sodium (1+) [extracellular space] + L-alanine [cytosol] + L-serine [extracellular space] => Sodium (1+) [cytosol] + L-alanine [extracellular space] + L-serine [cytosol]
   Genes: (100689351) or (100763902)

252. Y+LAT2 Utilized transport
   Sodium (1+) [extracellular space] + L-alanine [extracellular space] + L-lysinium(1+) [cytosol] => Sodium (1+) [cytosol] + L-alanine [cytosol] + L-lysinium(1+) [extracellular space]
   Genes: 100760403 and 100689315

253. L-alanine/L-threonine Na-dependent exchange (Thr-L in)
   Sodium (1+) [extracellular space] + L-alanine [cytosol] + L-threonine [extracellular space] => Sodium (1+) [cytosol] + L-alanine [extracellular space] + L-threonine [cytosol]
   Genes: (100689351) or (100763902)

254. Y+LAT2 Utilized transport
   Sodium (1+) [extracellular space] + L-alanine [extracellular space] + L-argininium(1+) [cytosol] => Sodium (1+) [cytosol] + L-alanine [cytosol] + L-argininium(1+) [extracellular space]
   Genes: 100760403 and 100689315

255. L-alanine/glutamine reversible exchange
   L-alanine [extracellular space] + L-glutamine [cytosol] <=> L-alanine [cytosol] + L-glutamine [extracellular space]
   Genes: 100689315 and 100769905

256. L-alanine/glycine reversible exchange
   Glycine [cytosol] + L-alanine [extracellular space] <=> L-alanine [cytosol] + Glycine [extracellular space]
   Genes: 100689315 and 100769905

257. Amino Acid-Polyamine-Organocation (APC) TCDB:2.A.3.8.1
   L-alanine [extracellular space] + L-serine [cytosol] <=> L-alanine [cytosol] + L-serine [extracellular space]

258. Amino Acid-Polyamine-Organocation (APC) TCDB:2.A.3.8.1
   L-methionine [cytosol] + L-alanine [extracellular space] <=> L-alanine [cytosol] + L-methionine [extracellular space]

259. Amino Acid-Polyamine-Organocation (APC) TCDB:2.A.3.8.1
   L-alanine [extracellular space] + L-tryptophan [cytosol] <=> L-alanine [cytosol] + L-tryptophan [extracellular space]

260. Amino Acid-Polyamine-Organocation (APC) TCDB:2.A.3.8.1
   L-phenylalanine [cytosol] + L-alanine [extracellular space] <=> L-alanine [cytosol] + L-phenylalanine [extracellular space]

261. Amino Acid-Polyamine-Organocation (APC) TCDB:2.A.3.8.1
   L-alanine [extracellular space] + L-tyrosine [cytosol] <=> L-alanine [cytosol] + L-tyrosine [extracellular space]

262. Amino Acid-Polyamine-Organocation (APC) TCDB:2.A.3.8.1
   L-alanine [extracellular space] + L-cysteine [cytosol] <=> L-alanine [cytosol] + L-cysteine [extracellular space]

263. Amino Acid-Polyamine-Organocation (APC) TCDB:2.A.3.8.1
   L-alanine [extracellular space] + L-leucine [cytosol] <=> L-alanine [cytosol] + L-leucine [extracellular space]

264. Amino Acid-Polyamine-Organocation (APC) TCDB:2.A.3.8.1
   L-proline [cytosol] + L-alanine [extracellular space] <=> L-alanine [cytosol] + L-proline [extracellular space]

265. Amino Acid-Polyamine-Organocation (APC) TCDB:2.A.3.8.1
   L-alanine [extracellular space] + L-asparagine [cytosol] <=> L-alanine [cytosol] + L-asparagine [extracellular space]

266. Amino Acid-Polyamine-Organocation (APC) TCDB:2.A.3.8.1
   L-alanine [extracellular space] + L-valine [cytosol] <=> L-alanine [cytosol] + L-valine [extracellular space]

267. Amino Acid-Polyamine-Organocation (APC) TCDB:2.A.3.8.1
   L-alanine [extracellular space] + L-threonine [cytosol] <=> L-alanine [cytosol] + L-threonine [extracellular space]

268. Amino Acid-Polyamine-Organocation (APC) TCDB:2.A.3.8.1
   L-alanine [extracellular space] + L-homoserine [cytosol] <=> L-alanine [cytosol] + L-homoserine [extracellular space]

269. Amino Acid-Polyamine-Organocation (APC) TCDB:2.A.3.8.1
   L-alanine [extracellular space] + L-isoleucine [cytosol] <=> L-alanine [cytosol] + L-isoleucine [extracellular space]

270. transport of L-Isoleucine by LAT1 in association with 4F2hc, across the apical surface of the memebranes and Amino Acid-Polyamine-Organocation (APC) TCDB:2.A.3.8.1
   L-leucine [cytosol] + L-isoleucine [extracellular space] <=> L-leucine [extracellular space] + L-isoleucine [cytosol]
   Genes: 100768667 and 100689315

271. transport of L-Isoleucine into the cell and efflux of L-Phenylalanine out of the cell by LAT2 on the basolateral surfaces of kidney and intestine and Amino Acid-Polyamine-Organocation (APC) TCDB:2.A.3.8.1
   L-phenylalanine [cytosol] + L-isoleucine [extracellular space] <=> L-phenylalanine [extracellular space] + L-isoleucine [cytosol]
   Genes: 100770731 and 100689315

272. L-isoleucine transport via diffusion (extracellular to cytosol)
   L-isoleucine [extracellular space] <=> L-isoleucine [cytosol]
   Genes: (100757617) or (100767730)

273. Amino Acid-Polyamine-Organocation (APC) TCDB:2.A.3.8.1
   L-cysteine [extracellular space] + L-isoleucine [cytosol] <=> L-cysteine [cytosol] + L-isoleucine [extracellular space]
   Genes: 100768667 and 100689315

274. L-cysteine/L-asparagine Na-dependent exchange (Asn-L in)
   Sodium (1+) [extracellular space] + L-asparagine [extracellular space] + L-cysteine [cytosol] => Sodium (1+) [cytosol] + L-asparagine [cytosol] + L-cysteine [extracellular space]
   Genes: 100763902

275. transport of L-Asparagine into the cell and efflux of L-Phenylalanine out of the cell by LAT2 on the basolateral surfaces of kidney and intestine and Amino Acid-Polyamine-Organocation (APC) TCDB:2.A.3.8.1
   L-phenylalanine [cytosol] + L-asparagine [extracellular space] <=> L-asparagine [cytosol] + L-phenylalanine [extracellular space]
   Genes: 100770731 and 100689315

276. Asparagine transport (Na, H coupled)
   H+ [cytosol] + 2 Sodium (1+) [extracellular space] + L-asparagine [extracellular space] <=> H+ [extracellular space] + 2 Sodium (1+) [cytosol] + L-asparagine [cytosol]
   Genes: (100767098) or (100754504)

277. L-cysteine/L-asparagine Na-dependent exchange (Cys-L in)
   Sodium (1+) [extracellular space] + L-asparagine [cytosol] + L-cysteine [extracellular space] => Sodium (1+) [cytosol] + L-asparagine [extracellular space] + L-cysteine [cytosol]
   Genes: 100763902

278. L-glutamine/L-asparagine Na-dependent exchange (Asn-L in)
   Sodium (1+) [extracellular space] + L-asparagine [extracellular space] + L-glutamine [cytosol] => Sodium (1+) [cytosol] + L-asparagine [cytosol] + L-glutamine [extracellular space]
   Genes: 100763902

279. L-glutamine/L-asparagine Na-dependent exchange (Gln-L in)
   Sodium (1+) [extracellular space] + L-asparagine [cytosol] + L-glutamine [extracellular space] => Sodium (1+) [cytosol] + L-asparagine [extracellular space] + L-glutamine [cytosol]
   Genes: 100763902

280. L-serine/L-asparagine Na-dependent exchange (Asn-L in)
   Sodium (1+) [extracellular space] + L-asparagine [extracellular space] + L-serine [cytosol] => Sodium (1+) [cytosol] + L-asparagine [cytosol] + L-serine [extracellular space]
   Genes: 100763902

281. Amino Acid-Polyamine-Organocation (APC) TCDB:2.A.3.8.1
   L-asparagine [cytosol] + L-cysteine [extracellular space] <=> L-asparagine [extracellular space] + L-cysteine [cytosol]
   Genes: 100768667 and 100689315

282. L-asparagine transport in via sodium symport
   Sodium (1+) [extracellular space] + L-asparagine [extracellular space] => Sodium (1+) [cytosol] + L-asparagine [cytosol]
   Genes: (100769511) or (100689188) or (100769795) or (100751194) or (100758864) or (100769158) or (100762871) or (100762288)

283. Amino Acid-Polyamine-Organocation (APC) TCDB:2.A.3.8.1
   L-asparagine [cytosol] + L-leucine [extracellular space] <=> L-asparagine [extracellular space] + L-leucine [cytosol]
   Genes: 100768667 and 100689315

284. L-threonine/L-asparagine Na-dependent exchange (Asn-L in)
   Sodium (1+) [extracellular space] + L-asparagine [extracellular space] + L-threonine [cytosol] => Sodium (1+) [cytosol] + L-asparagine [cytosol] + L-threonine [extracellular space]
   Genes: (100763902) or (100689351)

285. Amino Acid-Polyamine-Organocation (APC) TCDB:2.A.3.8.1
   L-asparagine [cytosol] + L-proline [extracellular space] <=> L-proline [cytosol] + L-asparagine [extracellular space]
   Genes: 100768667 and 100689315

286. Amino Acid-Polyamine-Organocation (APC) TCDB:2.A.3.8.1
   L-asparagine [extracellular space] + L-valine [cytosol] <=> L-asparagine [cytosol] + L-valine [extracellular space]
   Genes: 100768667 and 100689315

287. Amino Acid-Polyamine-Organocation (APC) TCDB:2.A.3.8.1
   L-asparagine [extracellular space] + L-threonine [cytosol] <=> L-asparagine [cytosol] + L-threonine [extracellular space]
   Genes: 100768667 and 100689315

288. Amino Acid-Polyamine-Organocation (APC) TCDB:2.A.3.8.1
   L-asparagine [extracellular space] + L-homoserine [cytosol] <=> L-asparagine [cytosol] + L-homoserine [extracellular space]
   Genes: 100768667 and 100689315

289. Amino Acid-Polyamine-Organocation (APC) TCDB:2.A.3.8.1
   L-asparagine [extracellular space] + L-isoleucine [cytosol] <=> L-asparagine [cytosol] + L-isoleucine [extracellular space]
   Genes: 100768667 and 100689315

290. Y+LAT2 Utilized transport
   Sodium (1+) [extracellular space] + L-asparagine [cytosol] + Glycine [extracellular space] => Glycine [cytosol] + Sodium (1+) [cytosol] + L-asparagine [extracellular space]
   Genes: 100760403 and 100689315

291. Y+LAT2 Utilized transport
   Glycine [cytosol] + Sodium (1+) [extracellular space] + L-asparagine [extracellular space] => Sodium (1+) [cytosol] + L-asparagine [cytosol] + Glycine [extracellular space]
   Genes: 100760403 and 100689315

292. Y+LAT2 Utilized transport
   Sodium (1+) [extracellular space] + L-asparagine [cytosol] + L-methionine [extracellular space] => L-methionine [cytosol] + Sodium (1+) [cytosol] + L-asparagine [extracellular space]
   Genes: 100760403 and 100689315

293. Y+LAT2 Utilized transport
   L-methionine [cytosol] + Sodium (1+) [extracellular space] + L-asparagine [extracellular space] => Sodium (1+) [cytosol] + L-asparagine [cytosol] + L-methionine [extracellular space]
   Genes: 100760403 and 100689315

294. Y+LAT2 Utilized transport
   Sodium (1+) [extracellular space] + L-asparagine [cytosol] + L-tryptophan [extracellular space] => Sodium (1+) [cytosol] + L-asparagine [extracellular space] + L-tryptophan [cytosol]
   Genes: 100760403 and 100689315

295. Y+LAT2 Utilized transport
   Sodium (1+) [extracellular space] + L-asparagine [extracellular space] + L-tryptophan [cytosol] => Sodium (1+) [cytosol] + L-asparagine [cytosol] + L-tryptophan [extracellular space]
   Genes: 100760403 and 100689315

296. Y+LAT2 Utilized transport
   Sodium (1+) [extracellular space] + L-asparagine [cytosol] + L-phenylalanine [extracellular space] => L-phenylalanine [cytosol] + Sodium (1+) [cytosol] + L-asparagine [extracellular space]
   Genes: 100760403 and 100689315

297. Y+LAT2 Utilized transport
   L-phenylalanine [cytosol] + Sodium (1+) [extracellular space] + L-asparagine [extracellular space] => Sodium (1+) [cytosol] + L-asparagine [cytosol] + L-phenylalanine [extracellular space]
   Genes: 100760403 and 100689315

298. Y+LAT2 Utilized transport
   Sodium (1+) [extracellular space] + L-asparagine [cytosol] + L-tyrosine [extracellular space] => Sodium (1+) [cytosol] + L-asparagine [extracellular space] + L-tyrosine [cytosol]
   Genes: 100760403 and 100689315

299. Y+LAT2 Utilized transport
   Sodium (1+) [extracellular space] + L-asparagine [extracellular space] + L-tyrosine [cytosol] => Sodium (1+) [cytosol] + L-asparagine [cytosol] + L-tyrosine [extracellular space]
   Genes: 100760403 and 100689315

300. Y+LAT2 Utilized transport
   Sodium (1+) [extracellular space] + L-asparagine [cytosol] + L-leucine [extracellular space] => Sodium (1+) [cytosol] + L-asparagine [extracellular space] + L-leucine [cytosol]
   Genes: 100760403 and 100689315

301. Y+LAT2 Utilized transport
   Sodium (1+) [extracellular space] + L-asparagine [extracellular space] + L-leucine [cytosol] => Sodium (1+) [cytosol] + L-asparagine [cytosol] + L-leucine [extracellular space]
   Genes: 100760403 and 100689315

302. Y+LAT2 Utilized transport
   Sodium (1+) [extracellular space] + L-asparagine [cytosol] + L-proline [extracellular space] => L-proline [cytosol] + Sodium (1+) [cytosol] + L-asparagine [extracellular space]
   Genes: 100760403 and 100689315

303. Y+LAT2 Utilized transport
   L-proline [cytosol] + Sodium (1+) [extracellular space] + L-asparagine [extracellular space] => Sodium (1+) [cytosol] + L-asparagine [cytosol] + L-proline [extracellular space]
   Genes: 100760403 and 100689315

304. Y+LAT2 Utilized transport
   Sodium (1+) [extracellular space] + L-asparagine [cytosol] + L-valine [extracellular space] => Sodium (1+) [cytosol] + L-asparagine [extracellular space] + L-valine [cytosol]
   Genes: 100760403 and 100689315

305. Y+LAT2 Utilized transport
   Sodium (1+) [extracellular space] + L-asparagine [extracellular space] + L-valine [cytosol] => Sodium (1+) [cytosol] + L-asparagine [cytosol] + L-valine [extracellular space]
   Genes: 100760403 and 100689315

306. Y+LAT2 Utilized transport
   Sodium (1+) [extracellular space] + L-asparagine [cytosol] + L-homoserine [extracellular space] => Sodium (1+) [cytosol] + L-asparagine [extracellular space] + L-homoserine [cytosol]
   Genes: 100760403 and 100689315

307. Y+LAT2 Utilized transport
   Sodium (1+) [extracellular space] + L-asparagine [extracellular space] + L-homoserine [cytosol] => Sodium (1+) [cytosol] + L-asparagine [cytosol] + L-homoserine [extracellular space]
   Genes: 100760403 and 100689315

308. Y+LAT2 Utilized transport
   Sodium (1+) [extracellular space] + L-asparagine [cytosol] + L-isoleucine [extracellular space] => Sodium (1+) [cytosol] + L-asparagine [extracellular space] + L-isoleucine [cytosol]
   Genes: 100760403 and 100689315

309. Y+LAT2 Utilized transport
   Sodium (1+) [extracellular space] + L-asparagine [extracellular space] + L-isoleucine [cytosol] => Sodium (1+) [cytosol] + L-asparagine [cytosol] + L-isoleucine [extracellular space]
   Genes: 100760403 and 100689315

310. Amino Acid-Polyamine-Organocation (APC) TCDB:2.A.3.8.15
   L-asparagine [cytosol] + L-lysinium(1+) [extracellular space] => L-asparagine [extracellular space] + L-lysinium(1+) [cytosol]
   Genes: 100760403 and 100689315

311. Y+LAT2 Utilized transport
   Sodium (1+) [extracellular space] + L-asparagine [extracellular space] + L-lysinium(1+) [cytosol] => Sodium (1+) [cytosol] + L-asparagine [cytosol] + L-lysinium(1+) [extracellular space]
   Genes: 100760403 and 100689315

312. Amino Acid-Polyamine-Organocation (APC) TCDB:2.A.3.8.15
   L-asparagine [cytosol] + L-argininium(1+) [extracellular space] => L-asparagine [extracellular space] + L-argininium(1+) [cytosol]
   Genes: 100760403 and 100689315

313. L-arginine transport via diffusion
   L-argininium(1+) [extracellular space] <=> L-argininium(1+) [cytosol]
   Genes: (100689176) or (100772617) or (100771829)

314. Y+LAT2 Utilized transport
   L-argininium(1+) [extracellular space] + Ornithine [cytosol] <=> L-argininium(1+) [cytosol] + Ornithine [extracellular space]
   Genes: 100760403 and 100689315

315. Y+LAT2 Utilized transport
   L-argininium(1+) [extracellular space] + L-histidine [cytosol] <=> L-argininium(1+) [cytosol] + L-histidine [extracellular space]
   Genes: 100760403 and 100689315

316. Y+LAT2 Utilized transport
   L-argininium(1+) [extracellular space] + L-citrulline [cytosol] <=> L-argininium(1+) [cytosol] + L-citrulline [extracellular space]
   Genes: 100760403 and 100689315

317. Y+LAT2 Utilized transport
   Sodium (1+) [extracellular space] + L-argininium(1+) [cytosol] + Glycine [extracellular space] => Glycine [cytosol] + Sodium (1+) [cytosol] + L-argininium(1+) [extracellular space]
   Genes: 100760403 and 100689315

318. L-arginine transport in via sodium symport
   Sodium (1+) [extracellular space] + L-argininium(1+) [extracellular space] => Sodium (1+) [cytosol] + L-argininium(1+) [cytosol]
   Genes: 100751194

319. Y+LAT2 Utilized transport
   Sodium (1+) [extracellular space] + L-glutamine [extracellular space] + L-argininium(1+) [cytosol] => Sodium (1+) [cytosol] + L-glutamine [cytosol] + L-argininium(1+) [extracellular space]
   Genes: 100760403 and 100689315

320. Amino Acid-Polyamine-Organocation (APC) TCDB:2.A.3.8.15
   Glycine [cytosol] + L-argininium(1+) [extracellular space] => L-argininium(1+) [cytosol] + Glycine [extracellular space]
   Genes: 100760403 and 100689315

321. Y+LAT2 Utilized transport
   Sodium (1+) [extracellular space] + L-serine [extracellular space] + L-argininium(1+) [cytosol] => Sodium (1+) [cytosol] + L-serine [cytosol] + L-argininium(1+) [extracellular space]
   Genes: 100760403 and 100689315

322. Amino Acid-Polyamine-Organocation (APC) TCDB:2.A.3.8.15
   L-glutamine [cytosol] + L-argininium(1+) [extracellular space] => L-glutamine [extracellular space] + L-argininium(1+) [cytosol]
   Genes: 100760403 and 100689315

323. Y+LAT2 Utilized transport
   Sodium (1+) [extracellular space] + L-argininium(1+) [cytosol] + L-methionine [extracellular space] => L-methionine [cytosol] + Sodium (1+) [cytosol] + L-argininium(1+) [extracellular space]
   Genes: 100760403 and 100689315

324. Amino Acid-Polyamine-Organocation (APC) TCDB:2.A.3.8.15
   L-serine [cytosol] + L-argininium(1+) [extracellular space] => L-serine [extracellular space] + L-argininium(1+) [cytosol]
   Genes: 100760403 and 100689315

325. Y+LAT2 Utilized transport
   Sodium (1+) [extracellular space] + L-argininium(1+) [cytosol] + L-tryptophan [extracellular space] => Sodium (1+) [cytosol] + L-argininium(1+) [extracellular space] + L-tryptophan [cytosol]
   Genes: 100760403 and 100689315

326. Amino Acid-Polyamine-Organocation (APC) TCDB:2.A.3.8.15
   L-methionine [cytosol] + L-argininium(1+) [extracellular space] => L-argininium(1+) [cytosol] + L-methionine [extracellular space]
   Genes: 100760403 and 100689315

327. Y+LAT2 Utilized transport
   Sodium (1+) [extracellular space] + L-argininium(1+) [cytosol] + L-phenylalanine [extracellular space] => L-phenylalanine [cytosol] + Sodium (1+) [cytosol] + L-argininium(1+) [extracellular space]
   Genes: 100760403 and 100689315

328. Amino Acid-Polyamine-Organocation (APC) TCDB:2.A.3.8.15
   L-argininium(1+) [extracellular space] + L-tryptophan [cytosol] => L-argininium(1+) [cytosol] + L-tryptophan [extracellular space]
   Genes: 100760403 and 100689315

329. Y+LAT2 Utilized transport
   Sodium (1+) [extracellular space] + L-argininium(1+) [cytosol] + L-tyrosine [extracellular space] => Sodium (1+) [cytosol] + L-argininium(1+) [extracellular space] + L-tyrosine [cytosol]
   Genes: 100760403 and 100689315

330. Amino Acid-Polyamine-Organocation (APC) TCDB:2.A.3.8.15
   L-phenylalanine [cytosol] + L-argininium(1+) [extracellular space] => L-argininium(1+) [cytosol] + L-phenylalanine [extracellular space]
   Genes: 100760403 and 100689315

331. Y+LAT2 Utilized transport
   Sodium (1+) [extracellular space] + L-cysteine [extracellular space] + L-argininium(1+) [cytosol] => Sodium (1+) [cytosol] + L-cysteine [cytosol] + L-argininium(1+) [extracellular space]
   Genes: 100760403 and 100689315

332. Amino Acid-Polyamine-Organocation (APC) TCDB:2.A.3.8.15
   L-argininium(1+) [extracellular space] + L-tyrosine [cytosol] => L-argininium(1+) [cytosol] + L-tyrosine [extracellular space]
   Genes: 100760403 and 100689315

333. Y+LAT2 Utilized transport
   Sodium (1+) [extracellular space] + L-argininium(1+) [cytosol] + L-leucine [extracellular space] => Sodium (1+) [cytosol] + L-argininium(1+) [extracellular space] + L-leucine [cytosol]
   Genes: 100760403 and 100689315

334. Amino Acid-Polyamine-Organocation (APC) TCDB:2.A.3.8.15
   L-cysteine [cytosol] + L-argininium(1+) [extracellular space] => L-cysteine [extracellular space] + L-argininium(1+) [cytosol]
   Genes: 100760403 and 100689315

335. Y+LAT2 Utilized transport
   Sodium (1+) [extracellular space] + L-argininium(1+) [cytosol] + L-proline [extracellular space] => L-proline [cytosol] + Sodium (1+) [cytosol] + L-argininium(1+) [extracellular space]
   Genes: 100760403 and 100689315

336. Amino Acid-Polyamine-Organocation (APC) TCDB:2.A.3.8.15
   L-argininium(1+) [extracellular space] + L-leucine [cytosol] => L-argininium(1+) [cytosol] + L-leucine [extracellular space]
   Genes: 100760403 and 100689315

337. Y+LAT2 Utilized transport
   Sodium (1+) [extracellular space] + L-asparagine [extracellular space] + L-argininium(1+) [cytosol] => Sodium (1+) [cytosol] + L-asparagine [cytosol] + L-argininium(1+) [extracellular space]
   Genes: 100760403 and 100689315

338. Amino Acid-Polyamine-Organocation (APC) TCDB:2.A.3.8.15
   L-proline [cytosol] + L-argininium(1+) [extracellular space] => L-argininium(1+) [cytosol] + L-proline [extracellular space]
   Genes: 100760403 and 100689315

339. Y+LAT2 Utilized transport
   Sodium (1+) [extracellular space] + L-argininium(1+) [cytosol] + L-valine [extracellular space] => Sodium (1+) [cytosol] + L-argininium(1+) [extracellular space] + L-valine [cytosol]
   Genes: 100760403 and 100689315

340. Amino Acid-Polyamine-Organocation (APC) TCDB:2.A.3.8.15
   L-argininium(1+) [extracellular space] + L-valine [cytosol] => L-argininium(1+) [cytosol] + L-valine [extracellular space]
   Genes: 100760403 and 100689315

341. Y+LAT2 Utilized transport
   Sodium (1+) [extracellular space] + L-threonine [extracellular space] + L-argininium(1+) [cytosol] => Sodium (1+) [cytosol] + L-threonine [cytosol] + L-argininium(1+) [extracellular space]
   Genes: 100760403 and 100689315

342. Amino Acid-Polyamine-Organocation (APC) TCDB:2.A.3.8.15
   L-threonine [cytosol] + L-argininium(1+) [extracellular space] => L-threonine [extracellular space] + L-argininium(1+) [cytosol]
   Genes: 100760403 and 100689315

343. Y+LAT2 Utilized transport
   Sodium (1+) [extracellular space] + L-argininium(1+) [cytosol] + L-homoserine [extracellular space] => Sodium (1+) [cytosol] + L-argininium(1+) [extracellular space] + L-homoserine [cytosol]
   Genes: 100760403 and 100689315

344. Amino Acid-Polyamine-Organocation (APC) TCDB:2.A.3.8.15
   L-argininium(1+) [extracellular space] + L-homoserine [cytosol] => L-argininium(1+) [cytosol] + L-homoserine [extracellular space]
   Genes: 100760403 and 100689315

345. Y+LAT2 Utilized transport
   Sodium (1+) [extracellular space] + L-argininium(1+) [cytosol] + L-isoleucine [extracellular space] => Sodium (1+) [cytosol] + L-argininium(1+) [extracellular space] + L-isoleucine [cytosol]
   Genes: 100760403 and 100689315

346. Amino Acid-Polyamine-Organocation (APC) TCDB:2.A.3.8.15
   L-argininium(1+) [extracellular space] + L-isoleucine [cytosol] => L-argininium(1+) [cytosol] + L-isoleucine [extracellular space]
   Genes: 100760403 and 100689315

347. L-isoleucine transport in via sodium symport
   Sodium (1+) [extracellular space] + L-isoleucine [extracellular space] => Sodium (1+) [cytosol] + L-isoleucine [cytosol]
   Genes: (100751194) or (100758864) or (100769158) or (100762871) or (100762288)

348. Amino Acid-Polyamine-Organocation (APC) TCDB:2.A.3.8.1
   L-proline [extracellular space] + L-isoleucine [cytosol] <=> L-proline [cytosol] + L-isoleucine [extracellular space]
   Genes: 100768667 and 100689315

349. Amino Acid-Polyamine-Organocation (APC) TCDB:2.A.3.8.1
   L-isoleucine [cytosol] + L-valine [extracellular space] <=> L-isoleucine [extracellular space] + L-valine [cytosol]
   Genes: 100768667 and 100689315

350. Amino Acid-Polyamine-Organocation (APC) TCDB:2.A.3.8.1
   L-threonine [extracellular space] + L-isoleucine [cytosol] <=> L-threonine [cytosol] + L-isoleucine [extracellular space]
   Genes: 100768667 and 100689315

351. Amino Acid-Polyamine-Organocation (APC) TCDB:2.A.3.8.1
   L-homoserine [extracellular space] + L-isoleucine [cytosol] <=> L-homoserine [cytosol] + L-isoleucine [extracellular space]
   Genes: 100768667 and 100689315

352. Amino Acid-Polyamine-Organocation (APC) TCDB:2.A.3.8.1
   L-cysteine [extracellular space] + L-homoserine [cytosol] <=> L-cysteine [cytosol] + L-homoserine [extracellular space]
   Genes: 100768667 and 100689315

353. L-cysteine/glycine reversible exchanger
   L-cysteine [cytosol] + Glycine [extracellular space] <=> Glycine [cytosol] + L-cysteine [extracellular space]
   Genes: ((100689315) and (100770731)) or ((100769905) and (100689315))

354. L-cysteine/L-glutamine Na-dependent exchange (Cys-L in)
   Sodium (1+) [extracellular space] + L-cysteine [extracellular space] + L-glutamine [cytosol] => Sodium (1+) [cytosol] + L-cysteine [cytosol] + L-glutamine [extracellular space]
   Genes: 100763902

355. L-cysteine transport via diffusion (extracellular to cytosol)
   L-cysteine [extracellular space] <=> L-cysteine [cytosol]

356. L-cysteine/L-glutamine Na-dependent exchange (Gln-L in)
   Sodium (1+) [extracellular space] + L-cysteine [cytosol] + L-glutamine [extracellular space] => Sodium (1+) [cytosol] + L-cysteine [extracellular space] + L-glutamine [cytosol]
   Genes: 100763902

357. L-serine/L-cysteine Na-dependent exchange (Cys-L in)
   Sodium (1+) [extracellular space] + L-cysteine [extracellular space] + L-serine [cytosol] => Sodium (1+) [cytosol] + L-cysteine [cytosol] + L-serine [extracellular space]
   Genes: (100689351) or (100763902)

358. Amino Acid-Polyamine-Organocation (APC) TCDB:2.A.3.8.1
   L-cysteine [extracellular space] + L-leucine [cytosol] <=> L-cysteine [cytosol] + L-leucine [extracellular space]
   Genes: 100768667 and 100689315

359. Amino Acid-Polyamine-Organocation (APC) TCDB:2.A.3.8.1
   L-proline [cytosol] + L-cysteine [extracellular space] <=> L-cysteine [cytosol] + L-proline [extracellular space]
   Genes: 100768667 and 100689315

360. Amino Acid-Polyamine-Organocation (APC) TCDB:2.A.3.8.1
   L-cysteine [extracellular space] + L-valine [cytosol] <=> L-cysteine [cytosol] + L-valine [extracellular space]
   Genes: 100768667 and 100689315

361. Amino Acid-Polyamine-Organocation (APC) TCDB:2.A.3.8.1
   L-cysteine [extracellular space] + L-threonine [cytosol] <=> L-cysteine [cytosol] + L-threonine [extracellular space]
   Genes: 100768667 and 100689315

362. Y+LAT2 Utilized transport
   Sodium (1+) [extracellular space] + L-cysteine [cytosol] + Glycine [extracellular space] => Glycine [cytosol] + Sodium (1+) [cytosol] + L-cysteine [extracellular space]
   Genes: 100760403 and 100689315

363. L-cysteine reversible transport via sodium symport
   Sodium (1+) [extracellular space] + L-cysteine [extracellular space] => Sodium (1+) [cytosol] + L-cysteine [cytosol]
   Genes: (100769511) or (100689188) or (100769795) or (100751194) or (100758864) or (100769158) or (100762871) or (100762288)

364. Y+LAT2 Utilized transport
   Sodium (1+) [extracellular space] + L-cysteine [cytosol] + L-methionine [extracellular space] => L-methionine [cytosol] + Sodium (1+) [cytosol] + L-cysteine [extracellular space]
   Genes: 100760403 and 100689315

365. L-cysteine/L-threonine Na-dependent exchange (Cys-L in)
   Sodium (1+) [extracellular space] + L-cysteine [extracellular space] + L-threonine [cytosol] => Sodium (1+) [cytosol] + L-cysteine [cytosol] + L-threonine [extracellular space]
   Genes: (100689351) or (100763902)

366. Y+LAT2 Utilized transport
   Sodium (1+) [extracellular space] + L-cysteine [cytosol] + L-tryptophan [extracellular space] => Sodium (1+) [cytosol] + L-cysteine [extracellular space] + L-tryptophan [cytosol]
   Genes: 100760403 and 100689315

367. Y+LAT2 Utilized transport
   Glycine [cytosol] + Sodium (1+) [extracellular space] + L-cysteine [extracellular space] => Sodium (1+) [cytosol] + L-cysteine [cytosol] + Glycine [extracellular space]
   Genes: 100760403 and 100689315

368. Y+LAT2 Utilized transport
   Sodium (1+) [extracellular space] + L-cysteine [cytosol] + L-phenylalanine [extracellular space] => L-phenylalanine [cytosol] + Sodium (1+) [cytosol] + L-cysteine [extracellular space]
   Genes: 100760403 and 100689315

369. Y+LAT2 Utilized transport
   L-methionine [cytosol] + Sodium (1+) [extracellular space] + L-cysteine [extracellular space] => Sodium (1+) [cytosol] + L-cysteine [cytosol] + L-methionine [extracellular space]
   Genes: 100760403 and 100689315

370. Y+LAT2 Utilized transport
   Sodium (1+) [extracellular space] + L-cysteine [cytosol] + L-tyrosine [extracellular space] => Sodium (1+) [cytosol] + L-cysteine [extracellular space] + L-tyrosine [cytosol]
   Genes: 100760403 and 100689315

371. Y+LAT2 Utilized transport
   Sodium (1+) [extracellular space] + L-cysteine [extracellular space] + L-tryptophan [cytosol] => Sodium (1+) [cytosol] + L-cysteine [cytosol] + L-tryptophan [extracellular space]
   Genes: 100760403 and 100689315

372. Y+LAT2 Utilized transport
   Sodium (1+) [extracellular space] + L-cysteine [cytosol] + L-leucine [extracellular space] => Sodium (1+) [cytosol] + L-cysteine [extracellular space] + L-leucine [cytosol]
   Genes: 100760403 and 100689315

373. Y+LAT2 Utilized transport
   L-phenylalanine [cytosol] + Sodium (1+) [extracellular space] + L-cysteine [extracellular space] => Sodium (1+) [cytosol] + L-cysteine [cytosol] + L-phenylalanine [extracellular space]
   Genes: 100760403 and 100689315

374. Y+LAT2 Utilized transport
   Sodium (1+) [extracellular space] + L-cysteine [cytosol] + L-proline [extracellular space] => L-proline [cytosol] + Sodium (1+) [cytosol] + L-cysteine [extracellular space]
   Genes: 100760403 and 100689315

375. Y+LAT2 Utilized transport
   Sodium (1+) [extracellular space] + L-cysteine [extracellular space] + L-tyrosine [cytosol] => Sodium (1+) [cytosol] + L-cysteine [cytosol] + L-tyrosine [extracellular space]
   Genes: 100760403 and 100689315

376. Y+LAT2 Utilized transport
   Sodium (1+) [extracellular space] + L-cysteine [cytosol] + L-valine [extracellular space] => Sodium (1+) [cytosol] + L-cysteine [extracellular space] + L-valine [cytosol]
   Genes: 100760403 and 100689315

377. Y+LAT2 Utilized transport
   Sodium (1+) [extracellular space] + L-cysteine [extracellular space] + L-leucine [cytosol] => Sodium (1+) [cytosol] + L-cysteine [cytosol] + L-leucine [extracellular space]
   Genes: 100760403 and 100689315

378. Y+LAT2 Utilized transport
   Sodium (1+) [extracellular space] + L-cysteine [cytosol] + L-homoserine [extracellular space] => Sodium (1+) [cytosol] + L-cysteine [extracellular space] + L-homoserine [cytosol]
   Genes: 100760403 and 100689315

379. Y+LAT2 Utilized transport
   L-proline [cytosol] + Sodium (1+) [extracellular space] + L-cysteine [extracellular space] => Sodium (1+) [cytosol] + L-cysteine [cytosol] + L-proline [extracellular space]
   Genes: 100760403 and 100689315

380. Y+LAT2 Utilized transport
   Sodium (1+) [extracellular space] + L-cysteine [cytosol] + L-isoleucine [extracellular space] => Sodium (1+) [cytosol] + L-cysteine [extracellular space] + L-isoleucine [cytosol]
   Genes: 100760403 and 100689315

381. Y+LAT2 Utilized transport
   Sodium (1+) [extracellular space] + L-cysteine [extracellular space] + L-valine [cytosol] => Sodium (1+) [cytosol] + L-cysteine [cytosol] + L-valine [extracellular space]
   Genes: 100760403 and 100689315

382. Amino Acid-Polyamine-Organocation (APC) TCDB:2.A.3.8.15
   L-cysteine [cytosol] + L-lysinium(1+) [extracellular space] => L-cysteine [extracellular space] + L-lysinium(1+) [cytosol]
   Genes: 100760403 and 100689315

383. Y+LAT2 Utilized transport
   Sodium (1+) [extracellular space] + L-cysteine [extracellular space] + L-homoserine [cytosol] => Sodium (1+) [cytosol] + L-cysteine [cytosol] + L-homoserine [extracellular space]
   Genes: 100760403 and 100689315

384. Amino Acid-Polyamine-Organocation (APC) TCDB:2.A.3.8.15
   L-cysteine [cytosol] + Ornithine [extracellular space] => L-cysteine [extracellular space] + Ornithine [cytosol]
   Genes: 100760403 and 100689315

385. Y+LAT2 Utilized transport
   Sodium (1+) [extracellular space] + L-cysteine [extracellular space] + L-isoleucine [cytosol] => Sodium (1+) [cytosol] + L-cysteine [cytosol] + L-isoleucine [extracellular space]
   Genes: 100760403 and 100689315

386. Amino Acid-Polyamine-Organocation (APC) TCDB:2.A.3.8.15
   L-cysteine [cytosol] + L-histidine [extracellular space] => L-cysteine [extracellular space] + L-histidine [cytosol]
   Genes: 100760403 and 100689315

387. Y+LAT2 Utilized transport
   Sodium (1+) [extracellular space] + L-cysteine [extracellular space] + L-lysinium(1+) [cytosol] => Sodium (1+) [cytosol] + L-cysteine [cytosol] + L-lysinium(1+) [extracellular space]
   Genes: 100760403 and 100689315

388. Amino Acid-Polyamine-Organocation (APC) TCDB:2.A.3.8.15
   L-cysteine [cytosol] + L-citrulline [extracellular space] => L-cysteine [extracellular space] + L-citrulline [cytosol]
   Genes: 100760403 and 100689315